Glycolysis in Inquilinus limosus DSM 16000
Subsystem of EMBL GEMs Inquilinus limosus DSM 16000, a genome-scale metabolic model of Inquilinus limosus DSM 16000. It holds 3 reactions and 4 genes.
The model file names no subsystems; reactions are grouped by the subsystem or pathway that their identifiers have in BiGG, VMH, KEGG or MetaCyc, so a group may be only a fragment of its pathway.

- ATP + 2 H+ + 2-Dehydro-D-gluconate → ADP + 6-Phospho-2-dehydro-D-gluconate in the cytosol. Dehydrogluconokinase (EC 2.7.1.13), encoded by WP_026870894.1.
- NADPH + 6-Phospho-2-dehydro-D-gluconate ⇌ 6-Phospho-D-gluconate + 2 H+ + NADP+ in the cytosol. Phosphogluconate 2 dehydrogenase (EC 1.1.1.43), encoded by WP_026874082.1.
- FAD [cytosol] + D-Gluconate [periplasm] ⇌ FADH2 [cytosol] + 2-Dehydro-D-gluconate [periplasm]. GADktpp (EC 1.1.99.3), encoded by WP_026869960.1 and WP_026870852.1.